One subsystem of AGORA2 Streptococcus mutans DSM 20523, a genome-scale metabolic model of Streptococcus mutans DSM 20523, version 2.01: 18 reactions and 3 genes.

1. Hydrolysis of L-alanyl-L-aspartate, EC 3.4.11.23
   L-alanyl-L-aspartate + H2O ⇌ L-alanine + L-aspartate  (cytosol)
   Genes: (I6L88_RS01955 [WP_002264842.1] or B093_RS0103865) or B093_RS0106420

2. Hydrolysis of L-alanyl-L-glutamine, EC 3.4.11.23
   L-alanyl-L-glutamine + H2O ⇌ L-alanine + L-glutamine  (cytosol)
   Genes: (B093_RS0103865 or I6L88_RS01955 [WP_002264842.1]) or B093_RS0106420

3. Hydrolysis of L-alanyl-L-glutamate, EC 3.4.11.23
   L-alanyl-L-glutamate + H2O ⇌ L-alanine + L-glutamate  (cytosol)
   Genes: (B093_RS0103865 or I6L88_RS01955 [WP_002264842.1]) or B093_RS0106420

4. Hydrolysis of L-alanylglycine, EC 3.4.11.23
   L-alanylglycine + H2O ⇌ L-alanine + Glycine  (cytosol)
   Genes: (B093_RS0103865 or I6L88_RS01955 [WP_002264842.1]) or B093_RS0106420

5. Hydrolysis of L-alanyl-L-histidine, EC 3.4.11.23
   L-alanyl-L-histidine + H2O ⇌ L-alanine + L-histidine  (cytosol)
   Genes: (I6L88_RS01955 [WP_002264842.1] or B093_RS0103865) or B093_RS0106420

6. Hydrolysis of L-alanyl-L-leucine, EC 3.4.11.23
   L-alanyl-L-leucine + H2O ⇌ L-alanine + L-leucine  (cytosol)
   Genes: (B093_RS0103865 or I6L88_RS01955 [WP_002264842.1]) or B093_RS0106420

7. Hydrolysis of L-alanyl-L-threonine, EC 3.4.11.23
   L-alanyl-L-threonine + H2O ⇌ L-alanine + L-threonine  (cytosol)
   Genes: (I6L88_RS01955 [WP_002264842.1] or B093_RS0103865) or B093_RS0106420

8. Hydrolysis of L-methionyl-L-alanine, EC 3.4.11.23
   H2O + L-methionyl-L-alanine ⇌ L-alanine + L-methionine  (cytosol)
   Genes: (I6L88_RS01955 [WP_002264842.1] or B093_RS0103865) or B093_RS0106420

9. Hydrolysis of Glycyl-L-methionine, EC 3.4.11.23
   Glycyl-L-methionine + H2O ⇌ Glycine + L-methionine  (cytosol)
   Genes: (I6L88_RS01955 [WP_002264842.1] or B093_RS0103865) or B093_RS0106420

10. Hydrolysis of Glycyl-L-asparagine, EC 3.4.11.23
   Glycyl-L-asparagine + H2O ⇌ L-asparagine + Glycine  (cytosol)
   Genes: (B093_RS0103865 or I6L88_RS01955 [WP_002264842.1]) or B093_RS0106420

11. Hydrolysis of Glycyl-L-aspartate, EC 3.4.11.23
   Glycyl-L-aspartate + H2O ⇌ L-aspartate + Glycine  (cytosol)
   Genes: (I6L88_RS01955 [WP_002264842.1] or B093_RS0103865) or B093_RS0106420

12. Hydrolysis of Glycyl-L-glutamine, EC 3.4.11.23
   Glycyl-L-glutamine + H2O ⇌ L-glutamine + Glycine  (cytosol)
   Genes: (I6L88_RS01955 [WP_002264842.1] or B093_RS0103865) or B093_RS0106420

13. Hydrolysis of Glycyl-L-glutamate, EC 3.4.11.23
   Glycyl-L-glutamate + H2O ⇌ L-glutamate + Glycine  (cytosol)
   Genes: (B093_RS0103865 or I6L88_RS01955 [WP_002264842.1]) or B093_RS0106420

14. Hydrolysis of Glycylleucine, EC 3.4.11.2
   Glycylleucine + H2O ⇌ Glycine + L-leucine  (cytosol)
   Genes: (I6L88_RS01955 [WP_002264842.1] or B093_RS0103865) or B093_RS0106420

15. Hydrolysis of Glycylphenylalanine, EC 3.4.11.2
   Glycylphenylalanine + H2O ⇌ Glycine + L-phenylalanine  (cytosol)
   Genes: (I6L88_RS01955 [WP_002264842.1] or B093_RS0103865) or B093_RS0106420

16. Hydrolysis of Prolylglycine, EC 3.4.13.18
   Glycylproline + H2O ⇌ Glycine + L-proline  (cytosol)
   Genes: (B093_RS0103865 or I6L88_RS01955 [WP_002264842.1]) or B093_RS0106420

17. Hydrolysis of Glycyl-L-tyrosine, EC 3.4.11.23
   Glycyl-L-tyrosine + H2O ⇌ Glycine + L-tyrosine  (cytosol)
   Genes: (I6L88_RS01955 [WP_002264842.1] or B093_RS0103865) or B093_RS0106420

18. Gly-Cys aminopeptidase
   Gly-Cys + H2O → L-cysteine + Glycine  (cytosol)
   Genes: (B093_RS0103865 or I6L88_RS01955 [WP_002264842.1]) or B093_RS0106420

Subsystem: Peptide metabolism